Fructose and mannose metabolism in Yarrowia lipolytica
Subsystem of v4.1.2 (Halion1/dFBA-Y.lipo), a genome-scale metabolic model of Yarrowia lipolytica. It holds 19 reactions and 15 genes.

1. D-fructose 1-phosphate D-glyceraldehyde-3-phosphate-lyase, EC 4.1.2.13
   D-fructose 1-phosphate <=> D-glyceraldehyde + dihydroxyacetone phosphate  (cytoplasm)
   Genes: YALI0E26004g
   Note: Reaction included due to orthology and bidirectional BLAST with S. cerevisiae gene, added by getModelFromHomology

2. fructose-bisphosphate aldolase, EC 4.1.2.13
   D-fructose 1,6-bisphosphate <=> dihydroxyacetone phosphate + glyceraldehyde 3-phosphate  (cytoplasm)
   Genes: YALI0E26004g
   Evidence: PMID 8435847
   Note: Reaction included due to orthology and bidirectional BLAST with S. cerevisiae gene, added by getModelFromHomology

3. sedoheptulose 1,7-bisphosphate D-glyceraldehyde-3-phosphate-lyase, EC 4.1.2.13
   sedoheptulose 1,7-bisphosphate <=> D-erythrose 4-phosphate + dihydroxyacetone phosphate  (cytoplasm)
   Genes: YALI0E26004g
   Note: Reaction included due to orthology and bidirectional BLAST with S. cerevisiae gene, added by getModelFromHomology

4. triose-phosphate isomerase, EC 5.3.1.1
   dihydroxyacetone phosphate <=> glyceraldehyde 3-phosphate  (cytoplasm)
   Genes: YALI0F05214g
   Evidence: PMID 6759603
   Note: Reaction included due to orthology and bidirectional BLAST with S. cerevisiae gene, added by getModelFromHomology

5. D-sorbitol dehydrogenase (D-fructose producing), EC 1.1.1.14
   D-glucitol + NAD => D-fructose + H+ + NADH  (cytoplasm)
   Genes: YALI0E12463g
   Note: Reaction included due to orthology and bidirectional BLAST with S. cerevisiae gene, added by getModelFromHomology

6. hexokinase (D-fructose:ATP), EC 2.7.1.1
   ATP + D-fructose => ADP + D-fructose 6-phosphate + H+  (cytoplasm)
   Genes: YALI0B22308g
   Note: Reaction included due to bidirectional BLAST with S. cerevisiae gene, added by getModelFromHomology

7. 6-phosphofructo-2-kinase, EC 2.7.1.105
   ATP + D-fructose 6-phosphate => ADP + beta-D-fructose 2,6-bisphosphate + H+  (cytoplasm)
   Genes: YALI0F27885g
   Note: Reaction included due to orthology and bidirectional BLAST with S. cerevisiae gene, added by getModelFromHomology

8. fructose-2,6-bisphosphate 2-phosphatase, EC 3.1.3.46
   beta-D-fructose 2,6-bisphosphate + H2O => D-fructose 6-phosphate + phosphate  (cytoplasm)
   Genes: YALI0E17633g
   Note: Reaction included due to orthology and bidirectional BLAST with S. cerevisiae gene, added by getModelFromHomology

9. mannose-6-phosphate isomerase, EC 5.3.1.8
   D-mannose 6-phosphate <=> D-fructose 6-phosphate  (cytoplasm)
   Genes: YALI0B18348g
   Note: Reaction included due to orthology and bidirectional BLAST with S. cerevisiae gene, added by getModelFromHomology

10. phosphofructokinase, EC 2.7.1.11
   ATP + D-fructose 6-phosphate => ADP + D-fructose 1,6-bisphosphate + H+  (cytoplasm)
   Genes: YALI0D16357g and YALI0D16357g
   Evidence: PMID 3007939
   Note: Reaction included due to bidirectional BLAST with S. cerevisiae gene, added by getModelFromHomology

11. fructose-bisphosphatase, EC 3.1.3.11
   D-fructose 1,6-bisphosphate + H2O => D-fructose 6-phosphate + phosphate  (cytoplasm)
   Genes: YALI0A15972g
   Note: Reaction included due to orthology and bidirectional BLAST with S. cerevisiae gene, added by getModelFromHomology

12. mannitol dehydrogenase, EC 1.1.1.138
   NADP(+) + D-mannitol <=> D-fructose + H+ + NADPH  (cytoplasm)
   Genes: YALI0B16192g
   Note: Reaction curated by previous model reconstruction (iNL895, iYL619_PCP, etc.)

13. dihydroxyacetone kinase, EC 2.7.1.28, 2.7.1.29
   ATP + glycerone => ADP + dihydroxyacetone phosphate + H+  (cytoplasm)
   Genes: YALI0E20691g or YALI0F09273g
   Note: Reaction included due to bidirectional BLAST with S. cerevisiae gene, added by getModelFromHomology

14. hexokinase (D-glucose:ATP), EC 2.7.1.1, 2.7.1.2
   ATP + D-glucose => ADP + D-glucose 6-phosphate + H+  (cytoplasm)
   Genes: YALI0B22308g or YALI0E15488g
   Evidence: PMID 6394965
   Note: Reaction included due to bidirectional BLAST with S. cerevisiae gene, added by getModelFromHomology

15. hexokinase (D-mannose:ATP), EC 2.7.1.1
   ATP + D-mannose => ADP + D-mannose 6-phosphate + H+  (cytoplasm)
   Genes: YALI0B22308g
   Note: Reaction included due to bidirectional BLAST with S. cerevisiae gene, added by getModelFromHomology

16. phosphomannomutase, EC 5.4.2.8
   D-mannose 1-phosphate <=> D-mannose 6-phosphate  (cytoplasm)
   Genes: YALI0D13112g
   Note: Reaction included due to bidirectional BLAST with S. cerevisiae gene, added by getModelFromHomology

17. L-sorbitol dehydrogenase (L-sorbose-producing), EC 1.1.1.14
   L-glucitol + NAD => H+ + L-sorbose + NADH  (cytoplasm)
   Genes: YALI0E12463g
   Note: Reaction included due to orthology and bidirectional BLAST with S. cerevisiae gene, added by getModelFromHomology

18. mannose-1-phosphate guanylyltransferase, EC 2.7.7.13
   D-mannose 1-phosphate + GTP + H+ => diphosphate + GDP-alpha-D-mannose  (cytoplasm)
   Genes: YALI0C06490g
   Note: Reaction included due to orthology and bidirectional BLAST with S. cerevisiae gene, added by getModelFromHomology

19. phosphofructokinase (s7p), EC 2.7.1.11
   ATP + sedoheptulose 7-phosphate => ADP + H+ + sedoheptulose 1,7-bisphosphate  (cytoplasm)
   Genes: YALI0D16357g and YALI0D16357g
   Note: Reaction included due to bidirectional BLAST with S. cerevisiae gene, added by getModelFromHomology

Genes: YALI0F27885g, YALI0E26004g, YALI0E12463g, YALI0E20691g, YALI0F09273g, YALI0E17633g, YALI0A15972g, YALI0B22308g, YALI0E15488g, YALI0C06490g, YALI0B18348g, YALI0D16357g, YALI0D13112g, YALI0F05214g, YALI0B16192g